trehalose degradation II (cytosolic) in an organism or community that the file does not name
Subsystem of GCA_030296915.1 (dienerlab/2026_strain_course), a genome-scale metabolic model of an organism or community that the file does not name. It holds 37 reactions and 1 gene.

1. ATP:D-glucose 6-phosphotransferase, EC 2.7.1.1, 2.7.1.2
   D-Glucose + ATP -> H+ + ADP + D-glucose-6-phosphate  (cytosol)
   Genes: AP028031_1_239

2. ITP:D-glucose 6-phosphotransferase, EC 2.7.1.1, 2.7.1.2
   D-Glucose + ITP -> H+ + D-glucose-6-phosphate + IDP  (cytosol)
   Genes: AP028031_1_239

3. ATP:D-fructose 6-phosphotransferase, EC 2.7.1.1, 2.7.1.2
   ATP + D-Fructose -> H+ + ADP + D-fructose-6-phosphate  (cytosol)
   Genes: AP028031_1_239

4. ITP:D-fructose 6-phosphotransferase, EC 2.7.1.1, 2.7.1.2
   ITP + D-Fructose -> H+ + IDP + D-fructose-6-phosphate  (cytosol)
   Genes: AP028031_1_239

5. dATP:D-glucose 6-phosphotransferase, EC 2.7.1.1, 2.7.1.2
   D-Glucose + dATP -> H+ + D-glucose-6-phosphate + dADP  (cytosol)
   Genes: AP028031_1_239

6. dATP:D-fructose 6-phosphotransferase, EC 2.7.1.1, 2.7.1.2
   D-Fructose + dATP -> H+ + D-fructose-6-phosphate + dADP  (cytosol)
   Genes: AP028031_1_239

7. ATP:D-mannose 6-phosphotransferase, EC 2.7.1.1, 2.7.1.2
   ATP + D-Mannose -> H+ + ADP + D-mannose-6-phosphate  (cytosol)
   Genes: AP028031_1_239

8. ITP:D-mannose 6-phosphotransferase, EC 2.7.1.1, 2.7.1.2
   ITP + D-Mannose -> H+ + IDP + D-mannose-6-phosphate  (cytosol)
   Genes: AP028031_1_239

9. dATP:D-mannose 6-phosphotransferase, EC 2.7.1.1, 2.7.1.2
   dATP + D-Mannose -> H+ + D-mannose-6-phosphate + dADP  (cytosol)
   Genes: AP028031_1_239

10. ATP:beta-D-glucose 6-phosphotransferase, EC 2.7.1.1, 2.7.1.2
   beta-D-Glucose + ATP -> H+ + ADP + beta-D-Glucose 6-phosphate  (cytosol)
   Genes: AP028031_1_239

11. ATP:D-glucosamine 6-phosphotransferase, EC 2.7.1.1, 2.7.1.2
   ATP + GLUM -> H+ + ADP + D-Glucosamine phosphate  (cytosol)
   Genes: AP028031_1_239

12. ITP:D-glucosamine 6-phosphotransferase, EC 2.7.1.1, 2.7.1.2
   ITP + GLUM -> H+ + IDP + D-Glucosamine phosphate  (cytosol)
   Genes: AP028031_1_239

13. dATP:D-glucosamine 6-phosphotransferase, EC 2.7.1.1, 2.7.1.2
   dATP + GLUM -> H+ + D-Glucosamine phosphate + dADP  (cytosol)
   Genes: AP028031_1_239

14. ATP:D-hexose 6-phosphotransferase, EC 2.7.1.1, 2.7.1.2
   ATP + D-Hexose -> ADP + D-Hexose 6-phosphate  (cytosol)
   Genes: AP028031_1_239

15. ITP:D-hexose 6-phosphotransferase, EC 2.7.1.1, 2.7.1.2
   ITP + D-Hexose -> IDP + D-Hexose 6-phosphate  (cytosol)
   Genes: AP028031_1_239

16. dATP:D-hexose 6-phosphotransferase, EC 2.7.1.1, 2.7.1.2
   dATP + D-Hexose -> dADP + D-Hexose 6-phosphate  (cytosol)
   Genes: AP028031_1_239

17. ATP:D-hexose 6-phosphotransferase, EC 2.7.1.1, 2.7.1.2
   ATP + Sorbitol -> H+ + ADP + Sorbitol 6-phosphate  (cytosol)
   Genes: AP028031_1_239

18. ITP:D-hexose 6-phosphotransferase, EC 2.7.1.1, 2.7.1.2
   ITP + Sorbitol -> H+ + IDP + Sorbitol 6-phosphate  (cytosol)
   Genes: AP028031_1_239

19. dATP:D-hexose 6-phosphotransferase, EC 2.7.1.1, 2.7.1.2
   Sorbitol + dATP -> H+ + dADP + Sorbitol 6-phosphate  (cytosol)
   Genes: AP028031_1_239

20. ITP:D-glucose 6-phosphotransferase, EC 2.7.1.1, 2.7.1.2
   ITP + ALPHA-D-GLUCOSE -> H+ + IDP + 6-O-phosphonato-alpha-D-glucopyranose  (cytosol)
   Genes: AP028031_1_239

21. ITP:D-glucose 6-phosphotransferase, EC 2.7.1.1, 2.7.1.2
   beta-D-Glucose + ITP -> H+ + IDP + beta-D-Glucose 6-phosphate  (cytosol)
   Genes: AP028031_1_239

22. ATP:D-fructose 6-phosphotransferase, EC 2.7.1.1, 2.7.1.2
   ATP + D-Fructose -> H+ + ADP + 6-O-phosphonato-beta-D-fructofuranose  (cytosol)
   Genes: AP028031_1_239

23. ITP:D-fructose 6-phosphotransferase, EC 2.7.1.1, 2.7.1.2
   ITP + D-Fructose -> H+ + IDP + 6-O-phosphonato-beta-D-fructofuranose  (cytosol)
   Genes: AP028031_1_239

24. dATP:D-glucose 6-phosphotransferase, EC 2.7.1.1, 2.7.1.2
   dATP + ALPHA-D-GLUCOSE -> H+ + dADP + 6-O-phosphonato-alpha-D-glucopyranose  (cytosol)
   Genes: AP028031_1_239

25. dATP:D-glucose 6-phosphotransferase, EC 2.7.1.1, 2.7.1.2
   beta-D-Glucose + dATP -> H+ + dADP + beta-D-Glucose 6-phosphate  (cytosol)
   Genes: AP028031_1_239

26. dATP:D-fructose 6-phosphotransferase, EC 2.7.1.1, 2.7.1.2
   D-Fructose + dATP -> H+ + dADP + 6-O-phosphonato-beta-D-fructofuranose  (cytosol)
   Genes: AP028031_1_239

27. ATP:D-mannose 6-phosphotransferase, EC 2.7.1.1, 2.7.1.2
   ATP + ALPHA-D-MANNOSE -> H+ + ADP + D-mannose-6-phosphate  (cytosol)
   Genes: AP028031_1_239

28. ATP:D-mannose 6-phosphotransferase, EC 2.7.1.1, 2.7.1.2
   ATP + beta-D-Mannose -> H+ + ADP + D-mannose-6-phosphate  (cytosol)
   Genes: AP028031_1_239

29. ITP:D-mannose 6-phosphotransferase, EC 2.7.1.1, 2.7.1.2
   ITP + ALPHA-D-MANNOSE -> H+ + IDP + D-mannose-6-phosphate  (cytosol)
   Genes: AP028031_1_239

30. ITP:D-mannose 6-phosphotransferase, EC 2.7.1.1, 2.7.1.2
   ITP + beta-D-Mannose -> H+ + IDP + D-mannose-6-phosphate  (cytosol)
   Genes: AP028031_1_239

31. dATP:D-mannose 6-phosphotransferase, EC 2.7.1.1, 2.7.1.2
   dATP + ALPHA-D-MANNOSE -> H+ + D-mannose-6-phosphate + dADP  (cytosol)
   Genes: AP028031_1_239

32. dATP:D-mannose 6-phosphotransferase, EC 2.7.1.1, 2.7.1.2
   dATP + beta-D-Mannose -> H+ + D-mannose-6-phosphate + dADP  (cytosol)
   Genes: AP028031_1_239

33. ATP:alpha-D-glucose 6-phosphotransferase, EC 2.7.1.1, 2.7.1.2
   ATP + ALPHA-D-GLUCOSE -> H+ + ADP + 6-O-phosphonato-alpha-D-glucopyranose  (cytosol)
   Genes: AP028031_1_239

34. ATP:D-glucosamine 6-phosphotransferase, EC 2.7.1.1, 2.7.1.2
   ATP + beta-D-Glucosamine -> H+ + ADP + D-Glucosamine phosphate  (cytosol)
   Genes: AP028031_1_239

35. ITP:D-glucosamine 6-phosphotransferase, EC 2.7.1.1, 2.7.1.2
   ITP + beta-D-Glucosamine -> H+ + IDP + D-Glucosamine phosphate  (cytosol)
   Genes: AP028031_1_239

36. dATP:D-glucosamine 6-phosphotransferase, EC 2.7.1.1, 2.7.1.2
   dATP + beta-D-Glucosamine -> H+ + D-Glucosamine phosphate + dADP  (cytosol)
   Genes: AP028031_1_239

37. ATP:D-fructose 6-phosphotransferase, EC 2.7.1.1, 2.7.1.2
   ATP + FRUCTOSE -> H+ + ADP + 6-O-phosphonato-beta-D-fructofuranose  (cytosol)
   Genes: AP028031_1_239